# Biosynthesis of secondary metabolites - Pomacea canaliculata (golden apple snail) (part 1 of 2)
KEGG pathway pcan01110
Organism: Pomacea canaliculata (golden apple snail) (Eukaryotes > Animals > other Protostomes > Mollusks)
Projected from a reference pathway through KEGG orthologs, so not all of it need apply to this organism.
Class: Pathway map

Heme biosynthesis, animals and fungi, glycine => heme (module M00868, complete in this genome):
(1) Glycine <=> 5-Aminolevulinate. Succinyl-CoA + Glycine <=> 5-Aminolevulinate + CoA + CO2 (R00830, EC 2.3.1.37). Catalysed by 5-aminolevulinate synthase: 112572591.
(2) 5-Aminolevulinate <=> Porphobilinogen. 2 5-Aminolevulinate <=> Porphobilinogen + 2 H2O (R00036, EC 4.2.1.24). Catalysed by porphobilinogen synthase: 112574894.
(3) Porphobilinogen <=> Hydroxymethylbilane. 4 Porphobilinogen + H2O <=> Hydroxymethylbilane + 4 Ammonia (R00084, EC 2.5.1.61). Catalysed by hydroxymethylbilane synthase: 112568083.
(4) Hydroxymethylbilane <=> Uroporphyrinogen III. Hydroxymethylbilane <=> Uroporphyrinogen III + H2O (R03165, EC 4.2.1.75). Catalysed by uroporphyrinogen-III synthase: 112564574.
(5) Uroporphyrinogen III <=> Coproporphyrinogen III. Uroporphyrinogen III <=> Coproporphyrinogen III + 4 CO2 (R03197, EC 4.1.1.37). Catalysed by uroporphyrinogen decarboxylase: 112554192.
(6) Coproporphyrinogen III <=> Protoporphyrinogen IX. Coproporphyrinogen III + Oxygen <=> Protoporphyrinogen IX + 2 CO2 + 2 H2O (R03220, EC 1.3.3.3). Catalysed by coproporphyrinogen III oxidase: 112566148.
(7) Protoporphyrinogen IX <=> Protoporphyrin. Protoporphyrinogen IX + 3 Oxygen <=> Protoporphyrin + 3 Hydrogen peroxide (R03222, EC 1.3.3.4). Catalysed by protoporphyrinogen/coproporphyrinogen III oxidase: 112555817.
(8) Protoporphyrin <=> Heme. Protoporphyrin + Fe2+ <=> Heme + 2 H+ (R00310, EC 4.98.1.1). Catalysed by protoporphyrin/coproporphyrin ferrochelatase: 112556939.

C5 isoprenoid biosynthesis, mevalonate pathway (module M00095, complete in this genome):
(1) Acetyl-CoA <=> Acetoacetyl-CoA. 2 Acetyl-CoA <=> CoA + Acetoacetyl-CoA (R00238, EC 2.3.1.16, 2.3.1.9). Catalysed by acetyl-CoA C-acetyltransferase: 112565763, 112566180; acetyl-CoA acyltransferase 2: 112560427; acetyl-CoA acyltransferase: 112574361; acetyl-CoA acyltransferase 1: 112564571.
(2) Acetoacetyl-CoA + Acetyl-CoA <=> (S)-3-Hydroxy-3-methylglutaryl-CoA. (S)-3-Hydroxy-3-methylglutaryl-CoA + CoA <=> Acetyl-CoA + H2O + Acetoacetyl-CoA (R01978, EC 2.3.3.10). Catalysed by hydroxymethylglutaryl-CoA synthase: 112574160.
(3) (S)-3-Hydroxy-3-methylglutaryl-CoA <=> (R)-Mevalonate. (R)-Mevalonate + CoA + 2 NADP+ <=> (S)-3-Hydroxy-3-methylglutaryl-CoA + 2 NADPH + 2 H+ (R02082, EC 1.1.1.34). Catalysed by hydroxymethylglutaryl-CoA reductase (NADPH): 112553957.
(4) (R)-Mevalonate <=> (R)-5-Phosphomevalonate. ATP + (R)-Mevalonate <=> ADP + (R)-5-Phosphomevalonate (R02245, EC 2.7.1.36). Catalysed by mevalonate kinase: 112562133.
(5) (R)-5-Phosphomevalonate <=> (R)-5-Diphosphomevalonate. ATP + (R)-5-Phosphomevalonate <=> ADP + (R)-5-Diphosphomevalonate (R03245, EC 2.7.4.2). Catalysed by phosphomevalonate kinase: 112554646.
(6) (R)-5-Diphosphomevalonate <=> Isopentenyl diphosphate. ATP + (R)-5-Diphosphomevalonate <=> ADP + Orthophosphate + Isopentenyl diphosphate + CO2 (R01121, EC 4.1.1.33). Catalysed by diphosphomevalonate decarboxylase: 112576645.
(7) Isopentenyl diphosphate <=> Dimethylallyl diphosphate (R01123, EC 5.3.3.2). Catalysed by isopentenyl-diphosphate Delta-isomerase: 112563676, 112563677.

C10-C20 isoprenoid biosynthesis, non-plant eukaryotes (module M00367, complete in this genome):
(1) Dimethylallyl diphosphate + Isopentenyl diphosphate <=> Geranyl diphosphate. Dimethylallyl diphosphate + Isopentenyl diphosphate <=> Diphosphate + Geranyl diphosphate (R01658, EC 2.5.1.1). Catalysed by farnesyl diphosphate synthase: 112559809; geranylgeranyl diphosphate synthase, type III: 112575826.
(2) Geranyl diphosphate + Isopentenyl diphosphate <=> trans,trans-Farnesyl diphosphate. Geranyl diphosphate + Isopentenyl diphosphate <=> Diphosphate + trans,trans-Farnesyl diphosphate (R02003, EC 2.5.1.10). Catalysed by farnesyl diphosphate synthase: 112559809; geranylgeranyl diphosphate synthase, type III: 112575826.
(3) trans,trans-Farnesyl diphosphate + Isopentenyl diphosphate <=> Geranylgeranyl diphosphate. trans,trans-Farnesyl diphosphate + Isopentenyl diphosphate <=> Diphosphate + Geranylgeranyl diphosphate (R02061, EC 2.5.1.29). Catalysed by geranylgeranyl diphosphate synthase, type III: 112575826.

Photorespiration (module M00532, partly present):
(1) D-Ribulose 1,5-bisphosphate <=> 2-Phosphoglycolate + 3-Phospho-D-glycerate. Reaction R03140. No gene is listed for this step.
(2) 2-Phosphoglycolate <=> Glycolate. 2-Phosphoglycolate + H2O <=> Glycolate + Orthophosphate (R01334, EC 3.1.3.18). Catalysed by phosphoglycolate phosphatase: 112560730, 112565912.
(3) Glycolate + Oxygen <=> Glyoxylate + Hydrogen peroxide (R00475, EC 1.1.3.15). Catalysed by (S)-2-hydroxy-acid oxidase: 112570213.
(4) Hydrogen peroxide <=> Oxygen. 2 Hydrogen peroxide <=> Oxygen + 2 H2O (R00009, EC 1.11.1.6). Catalysed by catalase: 112566036, 112566422.
(5) From the product of step 3: Glyoxylate + L-Glutamate <=> 2-Oxoglutarate + Glycine. Glycine + 2-Oxoglutarate <=> Glyoxylate + L-Glutamate (R00372, EC 2.6.1.44). Catalysed by alanine-glyoxylate transaminase / (R)-3-amino-2-methylpropionate-pyruvate transaminase: 112577308; alanine-glyoxylate transaminase / serine-glyoxylate transaminase / serine-pyruvate transaminase: 112555075.
* Alternative to step 5: Glyoxylate => Glycine. L-Alanine + Glyoxylate <=> Pyruvate + Glycine (R00369, EC 2.6.1.44). Catalysed by alanine-glyoxylate transaminase / (R)-3-amino-2-methylpropionate-pyruvate transaminase: 112577308; alanine-glyoxylate transaminase / serine-glyoxylate transaminase / serine-pyruvate transaminase: 112555075.
(6) Glycine <=> L-Serine. 5,10-Methylenetetrahydrofolate + Glycine + H2O <=> Tetrahydrofolate + L-Serine (R00945, EC 2.1.2.1). Catalysed by glycine hydroxymethyltransferase: 112556100, 112562548.
(7) L-Serine + Glyoxylate <=> Hydroxypyruvate + Glycine (R00588, EC 2.6.1.45). Catalysed by alanine-glyoxylate transaminase / serine-glyoxylate transaminase / serine-pyruvate transaminase: 112555075.
(8) Hydroxypyruvate <=> D-Glycerate. D-Glycerate + NAD+ <=> Hydroxypyruvate + NADH + H+ (R01388, EC 1.1.1.81). Catalysed by glyoxylate/hydroxypyruvate reductase: 112556418, 112556481, 112556482, 112556959, 112557523, 112559441, 112567491. Alternatively: D-Glycerate + NADP+ <=> Hydroxypyruvate + NADPH + H+ (R01392, EC 1.1.1.79, 1.1.1.81). Catalysed by glyoxylate/hydroxypyruvate reductase: 112556418, 112556481, 112556482, 112556959, 112557523, 112559441, 112567491.
(9) D-Glycerate <=> 3-Phospho-D-glycerate. Reaction R01514. No gene is listed for this step.
(10) From the product of step 7: Glycine <=> Ammonia. Glycine + Tetrahydrofolate + NAD+ <=> 5,10-Methylenetetrahydrofolate + Ammonia + CO2 + NADH + H+ (R01221, EC 1.4.1.27). Catalysed by glycine cleavage system P protein (glycine dehydrogenase): 112574031; dihydrolipoyl dehydrogenase: 112571605; glycine cleavage system T protein (aminomethyltransferase): 112571883; glycine cleavage system H protein: 112576893, 112577439.

Ornithine-ammonia cycle (module M00978, partly present):
(1) Ammonia <=> L-Glutamine. ATP + L-Glutamate + Ammonia <=> ADP + Orthophosphate + L-Glutamine (R00253, EC 6.3.1.2). Catalysed by glutamine synthetase: 112574735, 112574736, 112575231, 112575232, 112575665, 112576064.
(2) L-Glutamine <=> Carbamoyl phosphate. 2 ATP + L-Glutamine + HCO3- + H2O <=> 2 ADP + Orthophosphate + L-Glutamate + Carbamoyl phosphate (R00575, EC 6.3.5.5). Catalysed by carbamoyl-phosphate synthase / aspartate carbamoyltransferase / dihydroorotase: 112573344.
(3) Carbamoyl phosphate <=> L-Citrulline. Carbamoyl phosphate + L-Ornithine <=> Orthophosphate + L-Citrulline (R01398, EC 2.1.3.3). Catalysed by ornithine carbamoyltransferase: 112567045.
(4) L-Citrulline <=> N-(L-Arginino)succinate. ATP + L-Citrulline + L-Aspartate <=> AMP + Diphosphate + N-(L-Arginino)succinate (R01954, EC 6.3.4.5). Catalysed by argininosuccinate synthase: 112574926, 112574936.
(5) N-(L-Arginino)succinate <=> L-Arginine. N-(L-Arginino)succinate <=> Fumarate + L-Arginine (R01086, EC 4.3.2.1). Catalysed by argininosuccinate lyase: 112561037.
(6) L-Arginine <=> CO2 + Ammonia. Reaction R13308. No gene is listed for this step.

Glyoxylate cycle (module M00012, partly present):
(1) Acetyl-CoA + Oxaloacetate <=> Citrate. Citrate + CoA <=> Acetyl-CoA + H2O + Oxaloacetate (R00351, EC 2.3.3.1). Catalysed by citrate synthase: 112565360.
(2) Citrate <=> cis-Aconitate. Citrate <=> cis-Aconitate + H2O (R01325, EC 4.2.1.3). Catalysed by aconitate hydratase: 112556275, 112563301.
(3) cis-Aconitate <=> Isocitrate. Isocitrate <=> cis-Aconitate + H2O (R01900, EC 4.2.1.3). Catalysed by aconitate hydratase: 112556275, 112563301.
(4) Isocitrate <=> Glyoxylate. Reaction R00479. No gene is listed for this step.
(5) Acetyl-CoA + Glyoxylate => (S)-Malate. Reaction R00472 or R00473 then R10612. No gene is listed for this step.
(6) (S)-Malate <=> Oxaloacetate. (S)-Malate + NAD+ <=> Oxaloacetate + NADH + H+ (R00342, EC 1.1.1.37). Catalysed by malate dehydrogenase: 112570511; malate dehydrogenase: 112561063.

Further reactions:
* Obtusifoliol <=> 4alpha-Methyl-5alpha-ergosta-8,14,24(28)-trien-3beta-ol. Obtusifoliol + 3 [Reduced NADPH---hemoprotein reductase] + 3 Oxygen <=> 4alpha-Methyl-5alpha-ergosta-8,14,24(28)-trien-3beta-ol + Formate + 3 [Oxidized NADPH---hemoprotein reductase] + 4 H2O (R05731, EC 1.14.14.154). Catalysed by sterol 14alpha-demethylase: 112564918.
* 4alpha-Methylfecosterol <=> 24-Methylenelophenol (R07484, EC 5.3.3.5). Catalysed by cholestenol Delta-isomerase: 112571534.
* Delta7-Avenasterol <=> 5-Dehydroavenasterol. Delta7-Avenasterol + 2 Ferrocytochrome b5 + Oxygen + 2 H+ <=> 5-Dehydroavenasterol + 2 Ferricytochrome b5 + 2 H2O (R07486, EC 1.14.19.20). Catalysed by Delta7-sterol 5-desaturase: 112567998.
* 5-Dehydroavenasterol <=> Isofucosterol (R07487, EC 1.3.1.21). Catalysed by 7-dehydrocholesterol reductase: 112574082, 112574092.
* Isofucosterol <=> beta-Sitosterol. Isofucosterol + NADPH + H+ <=> beta-Sitosterol + NADP+ (R07488, EC 1.3.1.-). Catalysed by Delta24-sterol reductase: 112574560.
* Episterol <=> 5-Dehydroepisterol. Episterol + 2 Ferrocytochrome b5 + Oxygen + 2 H+ <=> 5-Dehydroepisterol + 2 Ferricytochrome b5 + 2 H2O (R07491, EC 1.14.19.20). Catalysed by Delta7-sterol 5-desaturase: 112567998.
* 5-Dehydroepisterol <=> 24-Methylenecholesterol (R07492, EC 1.3.1.21). Catalysed by 7-dehydrocholesterol reductase: 112574082, 112574092.
* 24-Methylenecholesterol <=> Campesterol. 24-Methylenecholesterol + NADPH + H+ <=> Campesterol + NADP+ (R07493, EC 1.3.1.-). Catalysed by Delta24-sterol reductase: 112574560.
* trans,trans-Farnesyl diphosphate <=> Presqualene diphosphate. 2 trans,trans-Farnesyl diphosphate <=> Diphosphate + Presqualene diphosphate (R00702, EC 2.5.1.21). Catalysed by farnesyl-diphosphate farnesyltransferase: 112562354.
* Presqualene diphosphate <=> Squalene. Presqualene diphosphate + NADPH + H+ <=> Diphosphate + Squalene + NADP+ (R02872, EC 2.5.1.21). Catalysed by farnesyl-diphosphate farnesyltransferase: 112562354.
* Squalene <=> (S)-2,3-Epoxysqualene. Squalene + Oxygen + [Reduced NADPH---hemoprotein reductase] <=> (S)-2,3-Epoxysqualene + [Oxidized NADPH---hemoprotein reductase] + H2O (R02874, EC 1.14.14.17). Catalysed by squalene monooxygenase: 112573399.
* Lanosterol <=> 4,4-Dimethyl-5alpha-cholesta-8,14,24-trien-3beta-ol. Lanosterol + 3 [Reduced NADPH---hemoprotein reductase] + 3 Oxygen <=> 4,4-Dimethyl-5alpha-cholesta-8,14,24-trien-3beta-ol + Formate + 3 [Oxidized NADPH---hemoprotein reductase] + 4 H2O (R05640, EC 1.14.14.154). Catalysed by sterol 14alpha-demethylase: 112564918.
* 4,4-Dimethyl-5alpha-cholesta-8,14,24-trien-3beta-ol <=> 14-Demethyllanosterol. 14-Demethyllanosterol + NADP+ <=> 4,4-Dimethyl-5alpha-cholesta-8,14,24-trien-3beta-ol + NADPH + H+ (R05639, EC 1.3.1.70). Catalysed by Delta14-sterol reductase (lamin-B receptor): 112562689.
* 14-Demethyllanosterol <=> 4alpha-Methylzymosterol-4-carboxylate. 14-Demethyllanosterol + 6 Ferrocytochrome b5 + 3 Oxygen + 6 H+ <=> 4alpha-Methylzymosterol-4-carboxylate + 6 Ferricytochrome b5 + 4 H2O (R07509, EC 1.14.18.9). Catalysed by methylsterol monooxygenase: 112556490.
* 4alpha-Methylzymosterol-4-carboxylate <=> 3-Keto-4-methylzymosterol. 4alpha-Methylzymosterol-4-carboxylate + NADP+ <=> 3-Keto-4-methylzymosterol + NADPH + H+ + CO2 (R07494, EC 1.1.1.170). Catalysed by sterol-4alpha-carboxylate 3-dehydrogenase (decarboxylating): 112560719.
* 3-Keto-4-methylzymosterol <=> 4alpha-Methylzymosterol. 3-Keto-4-methylzymosterol + NADPH + H+ <=> 4alpha-Methylzymosterol + NADP+ (R07495, EC 1.1.1.270). Catalysed by 17beta-estradiol 17-dehydrogenase / 3beta-hydroxysteroid 3-dehydrogenase: 112564142.
* 4alpha-Methylzymosterol <=> 4alpha-Carboxy-5alpha-cholesta-8,24-dien-3beta-ol. 4alpha-Methylzymosterol + 6 Ferrocytochrome b5 + 3 Oxygen + 6 H+ <=> 4alpha-Carboxy-5alpha-cholesta-8,24-dien-3beta-ol + 6 Ferricytochrome b5 + 4 H2O (R12403, EC 1.14.18.9). Catalysed by methylsterol monooxygenase: 112556490.
* 4alpha-Carboxy-5alpha-cholesta-8,24-dien-3beta-ol <=> Zymosterone. 4alpha-Carboxy-5alpha-cholesta-8,24-dien-3beta-ol + NADP+ <=> Zymosterone + NADPH + H+ + CO2 (R12404, EC 1.1.1.170). Catalysed by sterol-4alpha-carboxylate 3-dehydrogenase (decarboxylating): 112560719.
* Zymosterone <=> Zymosterol. Zymosterone + NADPH + H+ <=> Zymosterol + NADP+ (R12405, EC 1.1.1.270). Catalysed by 17beta-estradiol 17-dehydrogenase / 3beta-hydroxysteroid 3-dehydrogenase: 112564142.
* OPC8-CoA <=> trans-2-Enoyl-OPC8-CoA. OPC8-CoA + FAD <=> trans-2-Enoyl-OPC8-CoA + FADH2 (R07888, EC 1.3.3.6). Catalysed by acyl-CoA oxidase: 112562531, 112562720, 112562721.
* 3-Oxo-OPC8-CoA <=> OPC6-CoA. OPC6-CoA + Acetyl-CoA <=> CoA + 3-Oxo-OPC8-CoA (R07891, EC 2.3.1.16). Catalysed by acetyl-CoA acyltransferase 1: 112564571.
* OPC6-CoA <=> trans-2-Enoyl-OPC6-CoA. OPC6-CoA + FAD <=> trans-2-Enoyl-OPC6-CoA + FADH2 (R07892, EC 1.3.3.6). Catalysed by acyl-CoA oxidase: 112562531, 112562720, 112562721.
* 3-Oxo-OPC6-CoA <=> OPC4-CoA. OPC4-CoA + Acetyl-CoA <=> CoA + 3-Oxo-OPC6-CoA (R07895, EC 2.3.1.16). Catalysed by acetyl-CoA acyltransferase 1: 112564571.
* OPC4-CoA <=> trans-2-Enoyl-OPC4-CoA. OPC4-CoA + FAD <=> trans-2-Enoyl-OPC4-CoA + FADH2 (R07896, EC 1.3.3.6). Catalysed by acyl-CoA oxidase: 112562531, 112562720, 112562721.
* 3-Oxo-OPC4-CoA <=> (+)-7-Isojasmonic acid CoA. (+)-7-Isojasmonic acid CoA + Acetyl-CoA <=> CoA + 3-Oxo-OPC4-CoA (R07899, EC 2.3.1.16). Catalysed by acetyl-CoA acyltransferase 1: 112564571.
* 4-Coumarate <=> p-Coumaroyl-CoA. ATP + 4-Coumarate + CoA <=> AMP + Diphosphate + p-Coumaroyl-CoA (R01616, EC 6.2.1.12). Catalysed by 4-coumarate--CoA ligase: 112562303, 112564456, 112569953.
* Isopentenyl phosphate <=> Isopentenyl diphosphate. ATP + Isopentenyl phosphate <=> ADP + Isopentenyl diphosphate (R10093, EC 2.7.4.26). Catalysed by isopentenyl phosphate kinase: 112564276.
* 3-Methyl-2-oxobutanoic acid <=> L-Valine. L-Valine + 2-Oxoglutarate <=> 3-Methyl-2-oxobutanoic acid + L-Glutamate (R01214, EC 2.6.1.42). Catalysed by branched-chain amino acid aminotransferase: 112558917, 112559241.
* (S)-3-Methyl-2-oxopentanoic acid <=> L-Isoleucine. L-Isoleucine + 2-Oxoglutarate <=> (S)-3-Methyl-2-oxopentanoic acid + L-Glutamate (R02199, EC 2.6.1.42). Catalysed by branched-chain amino acid aminotransferase: 112558917, 112559241.
* L-Glutamate <=> L-Glutamyl-tRNA(Glu). tRNA(Glu) + L-Glutamate + ATP <=> L-Glutamyl-tRNA(Glu) + Diphosphate + AMP (R05578, EC 6.1.1.17). Catalysed by glutamyl-tRNA synthetase: 112555138; bifunctional glutamyl/prolyl-tRNA synthetase: 112570296.
* Riboflavin <=> FMN. ATP + Riboflavin <=> ADP + FMN (R00549, EC 2.7.1.26). Catalysed by riboflavin kinase: 112556792.
* FMN <=> FAD. ATP + FMN <=> Diphosphate + FAD (R00161, EC 2.7.7.2). Catalysed by FAD synthetase: 112558976.
* 4-Hydroxybenzoate + all-trans-Polyprenyl diphosphate <=> 4-Hydroxy-3-polyprenylbenzoate. all-trans-Polyprenyl diphosphate + 4-Hydroxybenzoate <=> 4-Hydroxy-3-polyprenylbenzoate + Diphosphate (R05000, EC 2.5.1.39). Catalysed by 4-hydroxybenzoate polyprenyltransferase: 112572328.
* 2-Methoxy-6-all-trans-polyprenyl-1,4-benzoquinol <=> 5-Methoxy-2-methyl-3-(all-trans-polyprenyl)benzene-1,4-diol. S-Adenosyl-L-methionine + 2-Methoxy-6-all-trans-polyprenyl-1,4-benzoquinol <=> S-Adenosyl-L-homocysteine + 5-Methoxy-2-methyl-3-(all-trans-polyprenyl)benzene-1,4-diol (R09737, EC 2.1.1.201). Catalysed by 2-methoxy-6-polyprenyl-1,4-benzoquinol methylase: 112561448, 112561874.
* 5-Methoxy-2-methyl-3-(all-trans-polyprenyl)benzene-1,4-diol <=> 3-Demethylubiquinol. 5-Methoxy-2-methyl-3-(all-trans-polyprenyl)benzene-1,4-diol + Reduced acceptor + Oxygen <=> 3-Demethylubiquinol + Acceptor + H2O (R12067, EC 1.14.99.60). Catalysed by 3-demethoxyubiquinol 3-hydroxylase: 112574402.
* D-Fructose 6-phosphate <=> D-Mannose 6-phosphate. D-Mannose 6-phosphate <=> D-Fructose 6-phosphate (R00772, EC 5.3.1.8). Catalysed by mannose-6-phosphate isomerase: 112555878.
* D-Mannose 6-phosphate <=> D-Mannose 1-phosphate (R01818, EC 5.4.2.8). Catalysed by phosphomannomutase: 112562183.
* D-Mannose 1-phosphate <=> GDP-mannose. GTP + D-Mannose 1-phosphate <=> Diphosphate + GDP-mannose (R00885, EC 2.7.7.13). Catalysed by mannose-1-phosphate guanylyltransferase: 112556094, 112571964.
* L-Galactose <=> L-Galactono-1,4-lactone. L-Galactose + NAD+ <=> L-Galactono-1,4-lactone + NADH + H+ (R07675, EC 1.1.1.122). Catalysed by D-threo-aldose 1-dehydrogenase: 112559491.
* L-Methionine <=> S-Adenosyl-L-methionine. Orthophosphate + Diphosphate + S-Adenosyl-L-methionine <=> ATP + L-Methionine + H2O (R00177, EC 2.5.1.6). Catalysed by S-adenosylmethionine synthetase: 112559260, 112562234, 112571418.
* LL-2,6-Diaminoheptanedioate <=> meso-2,6-Diaminoheptanedioate (R02735, EC 5.1.1.7). Catalysed by diaminopimelate epimerase: 112560326.
* meso-2,6-Diaminoheptanedioate <=> L-Lysine. meso-2,6-Diaminoheptanedioate <=> L-Lysine + CO2 (R00451, EC 4.1.1.20). Catalysed by diaminopimelate decarboxylase: 112570779.
* Phosphoenolpyruvate <=> 3-Phosphonopyruvate (R00661, EC 5.4.2.9). Catalysed by phosphoenolpyruvate phosphomutase: 112561240.
* 3-Phosphonopyruvate <=> Phosphonoacetaldehyde. 3-Phosphonopyruvate <=> Phosphonoacetaldehyde + CO2 (R04053, EC 4.1.1.82). Catalysed by phosphonopyruvate decarboxylase: 112559357.
* L-Tryptophan <=> Tryptamine. L-Tryptophan <=> Tryptamine + CO2 (R00685, EC 4.1.1.105, 4.1.1.28). Catalysed by aromatic-L-amino-acid/L-tryptophan decarboxylase: 112576021.
* Amylose <=> Starch (R02110, EC 2.4.1.18). Catalysed by 1,4-alpha-glucan branching enzyme: 112560285.
* L-Aspartate <=> beta-Alanine. L-Aspartate <=> beta-Alanine + CO2 (R00489, EC 4.1.1.11, 4.1.1.15). Catalysed by glutamate decarboxylase: 112556020; sulfinoalanine decarboxylase / aspartate 1-decarboxylase: 112556462, 112558080.
* Phenylpyruvate <=> L-Phenylalanine. L-Phenylalanine + 2-Oxoglutarate <=> Phenylpyruvate + L-Glutamate (R00694, EC 2.6.1.1, 2.6.1.5). Catalysed by tyrosine aminotransferase: 112576542; aspartate aminotransferase, cytoplasmic: 112564342; aspartate aminotransferase, mitochondrial: 112577058.
* O-Acetyl-L-serine + Hydrogen sulfide <=> L-Cysteine. O-Acetyl-L-serine + Hydrogen sulfide <=> L-Cysteine + Acetate (R00897, EC 2.5.1.47). Catalysed by cysteine synthase: 112557489.
* 24-Methylenecholesterol <=> 24-epi-Campesterol. 24-Methylenecholesterol + NADPH + H+ <=> 24-epi-Campesterol + NADP+ (R11096, EC 1.3.1.-). Catalysed by Delta24-sterol reductase: 112574560.
* trans,trans-Farnesyl diphosphate <=> ditrans,polycis-Polyprenyl diphosphate. trans,trans-Farnesyl diphosphate + n Isopentenyl diphosphate <=> ditrans,polycis-Polyprenyl diphosphate + n Diphosphate (R05556, EC 2.5.1.87). Catalysed by ditrans,polycis-polyprenyl diphosphate synthase: 112565857; dehydrodolichyl diphosphate syntase complex subunit NUS1: 112566815.
* trans,trans-Farnesyl diphosphate <=> all-trans-Decaprenyl diphosphate. trans,trans-Farnesyl diphosphate + 7 Isopentenyl diphosphate <=> all-trans-Decaprenyl diphosphate + 7 Diphosphate (R09249, EC 2.5.1.91). Catalysed by decaprenyl-diphosphate synthase subunit 1: 112557049; decaprenyl-diphosphate synthase subunit 2: 112566407.
* trans,trans-Farnesyl diphosphate <=> S-Farnesyl protein. trans,trans-Farnesyl diphosphate + Protein-cysteine <=> S-Farnesyl protein + Diphosphate (R09844, EC 2.5.1.58). Catalysed by protein farnesyltransferase subunit beta: 112570052; protein farnesyltransferase/geranylgeranyltransferase type-1 subunit alpha: 112563576.
* S-Farnesyl protein <=> Protein C-terminal S-farnesyl-L-cysteine. S-Farnesyl protein + H2O <=> Protein C-terminal S-farnesyl-L-cysteine + Peptide (R09845, EC 3.4.24.84). Catalysed by STE24 endopeptidase: 112566767; intramembrane prenyl-peptidase: 112570073.
* Protein C-terminal S-farnesyl-L-cysteine <=> Protein C-terminal S-farnesyl-L-cysteine methyl ester. S-Adenosyl-L-methionine + Protein C-terminal S-farnesyl-L-cysteine <=> S-Adenosyl-L-homocysteine + Protein C-terminal S-farnesyl-L-cysteine methyl ester (R04496, EC 2.1.1.100). Catalysed by protein-S-isoprenylcysteine O-methyltransferase: 112557095.
* Farnesylcysteine <=> 2-trans,6-trans-Farnesal. Farnesylcysteine + Oxygen + H2O <=> 2-trans,6-trans-Farnesal + L-Cysteine + Hydrogen peroxide (R09562, EC 1.8.3.5, 1.8.3.6). Catalysed by prenylcysteine oxidase / farnesylcysteine lyase: 112560113.
* Lanosterol <=> 4,4-Dimethyl-5alpha-cholesta-8,14,24-trien-3beta-ol. Lanosterol + 6 Reduced ferredoxin + 6 H+ + 3 Oxygen <=> 4,4-Dimethyl-5alpha-cholesta-8,14,24-trien-3beta-ol + Formate + 6 Oxidized ferredoxin + 4 H2O (R12323, EC 1.14.15.36). Catalysed by sterol 14alpha-demethylase: 112564918.
* Zymosterol <=> 5alpha-Cholest-8-en-3beta-ol. Zymosterol + NADPH + H+ <=> 5alpha-Cholest-8-en-3beta-ol + NADP+ (R07498, EC 1.3.1.72). Catalysed by Delta24-sterol reductase: 112574560.
* Acyl-carrier protein + Malonyl-CoA <=> Malonyl-[acyl-carrier protein]. Malonyl-CoA + Acyl-carrier protein <=> CoA + Malonyl-[acyl-carrier protein] (R01626, EC 2.3.1.39). Catalysed by [acyl-carrier-protein] S-malonyltransferase: 112577066.
* Acetyl-CoA + Oxaloacetate <=> Citrate. ATP + Citrate + CoA <=> ADP + Orthophosphate + Acetyl-CoA + Oxaloacetate (R00352, EC 2.3.3.8). Catalysed by ATP citrate (pro-S)-lyase: 112564404.
* Acetyl-CoA <=> Malonyl-CoA. ATP + Acetyl-CoA + HCO3- <=> ADP + Orthophosphate + Malonyl-CoA (R00742, EC 6.4.1.2). Catalysed by acetyl-CoA carboxylase / biotin carboxylase 1: 112565543.
* Acetaldehyde <=> Acetate. Acetaldehyde + NAD+ + H2O <=> Acetate + NADH + H+ (R00710, EC 1.2.1.3). Catalysed by aldehyde dehydrogenase (NAD+): 112554276, 112566866; aldehyde dehydrogenase family 9 member A1: 112564937; aldehyde dehydrogenase family 7 member A1: 112553791.
* Acetate <=> Acetyl-CoA. ATP + Acetate + CoA <=> AMP + Diphosphate + Acetyl-CoA (R00235, EC 6.2.1.1). Catalysed by acetyl-CoA synthetase: 112573112.
* Propanoyl-CoA + Acetyl-CoA <=> 2-Methylacetoacetyl-CoA. Propanoyl-CoA + Acetyl-CoA <=> CoA + 2-Methylacetoacetyl-CoA (R00927, EC 2.3.1.16). Catalysed by acetyl-CoA acyltransferase 2: 112560427; acetyl-CoA acyltransferase: 112574361; acetyl-CoA acyltransferase 1: 112564571.
* cis-beta-D-Glucosyl-2-hydroxycinnamate <=> cis-2-Hydroxycinnamate. cis-beta-D-Glucosyl-2-hydroxycinnamate + H2O <=> cis-2-Hydroxycinnamate + D-Glucose (R04998, EC 3.2.1.21). Catalysed by beta-glucosidase: 112565513, 112565724, 112565727, 112565728, 112565729, 112566136, 112566137.
* trans-Cinnamate <=> Cinnamoyl-CoA. ATP + trans-Cinnamate + CoA <=> AMP + Diphosphate + Cinnamoyl-CoA (R02255, EC 6.2.1.12). Catalysed by 4-coumarate--CoA ligase: 112562303, 112564456, 112569953.
* Very-long-chain acyl-CoA + Malonyl-CoA <=> Very-long-chain 3-oxoacyl-CoA. Very-long-chain acyl-CoA + Malonyl-CoA <=> Very-long-chain 3-oxoacyl-CoA + CO2 + CoA (R10825, EC 2.3.1.199). Catalysed by elongation of very long chain fatty acids protein 6: 112559198; elongation of very long chain fatty acids protein 2: 112573888; elongation of very long chain fatty acids protein 4: 112558670, 112558671, 112573450, 112573605, 112573626, 112573795; elongation of very long chain fatty acids protein 7: 112573733.
* Malonyl-CoA <=> Dodecanoyl-[acyl-carrier protein]. Malonyl-CoA + Acetyl-CoA <=> Dodecanoyl-[acyl-carrier protein] (R11671). Catalysed by [acyl-carrier-protein] S-malonyltransferase: 112577066.
* 4-Hydroxybenzoate + all-trans-Nonaprenyl diphosphate <=> 3-Nonaprenyl-4-hydroxybenzoate. all-trans-Nonaprenyl diphosphate + 4-Hydroxybenzoate <=> Diphosphate + 3-Nonaprenyl-4-hydroxybenzoate (R07273, EC 2.5.1.39). Catalysed by 4-hydroxybenzoate polyprenyltransferase: 112572328.
* (9Z,12Z,15Z)-Octadecatrienoic acid <=> Stearidonic acid. (9Z,12Z,15Z)-Octadecatrienoic acid + Reduced acceptor + Oxygen <=> Stearidonic acid + Acceptor + 2 H2O (R07861, EC 1.14.19.-). Catalysed by acyl-CoA 6-desaturase (Delta-6 desaturase): 112556233, 112566738.
* L-Aspartate <=> Oxaloacetate. L-Aspartate + 2-Oxoglutarate <=> Oxaloacetate + L-Glutamate (R00355, EC 2.6.1.1). Catalysed by aspartate aminotransferase, cytoplasmic: 112564342; aspartate aminotransferase, mitochondrial: 112577058.
* Pyruvate <=> Phosphoenolpyruvate. ATP + Pyruvate <=> ADP + Phosphoenolpyruvate (R00200, EC 2.7.1.40). Catalysed by pyruvate kinase: 112556581, 112558048, 112558051.
* Pyruvate <=> Acetyl-CoA. Pyruvate + CoA + NAD+ <=> Acetyl-CoA + CO2 + NADH + H+ (R00209, EC 1.2.1.104). Catalysed by pyruvate dehydrogenase E1 component subunit alpha: 112565898, 112565899, 112565901; pyruvate dehydrogenase E1 component subunit beta: 112571545; dihydrolipoyl dehydrogenase: 112571605; pyruvate dehydrogenase E2 component (dihydrolipoyllysine-residue acetyltransferase): 112562108.
* Oxaloacetate <=> Phosphoenolpyruvate. GTP + Oxaloacetate <=> GDP + Phosphoenolpyruvate + CO2 (R00431, EC 4.1.1.32). Catalysed by phosphoenolpyruvate carboxykinase (GTP): 112553365, 112576707, 112576960.
* Oxaloacetate <=> Phosphoenolpyruvate. ITP + Oxaloacetate <=> IDP + Phosphoenolpyruvate + CO2 (R00726, EC 4.1.1.32). Catalysed by phosphoenolpyruvate carboxykinase (GTP): 112553365, 112576707, 112576960.
* Caffeate <=> Caffeoyl-CoA. ATP + Caffeate + CoA <=> AMP + Diphosphate + Caffeoyl-CoA (R01943, EC 6.2.1.12). Catalysed by 4-coumarate--CoA ligase: 112562303, 112564456, 112569953.
* Ferulate <=> Feruloyl-CoA. ATP + Ferulate + CoA <=> AMP + Diphosphate + Feruloyl-CoA (R02194, EC 6.2.1.12). Catalysed by 4-coumarate--CoA ligase: 112562303, 112564456, 112569953.
* Sinapyl alcohol <=> Syringyl lignin (R03919, EC 1.11.1.7). Catalysed by peroxiredoxin 6: 112576081.
* Sinapate <=> Sinapoyl-CoA. ATP + Sinapate + CoA <=> AMP + Diphosphate + Sinapoyl-CoA (R02221, EC 6.2.1.12). Catalysed by 4-coumarate--CoA ligase: 112562303, 112564456, 112569953.
* 5-Hydroxyferulic acid <=> 5-Hydroxyferuloyl-CoA. 5-Hydroxyferulic acid + CoA + ATP <=> 5-Hydroxyferuloyl-CoA + AMP + Diphosphate (R06583, EC 6.2.1.12). Catalysed by 4-coumarate--CoA ligase: 112562303, 112564456, 112569953.
* 3,4-Dihydroxy-L-phenylalanine <=> Dopamine. 3,4-Dihydroxy-L-phenylalanine <=> Dopamine + CO2 (R02080, EC 4.1.1.28). Catalysed by aromatic-L-amino-acid/L-tryptophan decarboxylase: 112576021.
* Dopamine <=> 3,4-Dihydroxyphenylacetaldehyde. Dopamine + H2O + Oxygen <=> 3,4-Dihydroxyphenylacetaldehyde + Ammonia + Hydrogen peroxide (R04300, EC 1.4.3.4). Catalysed by monoamine oxidase: 112555119, 112555120, 112557312, 112557317.
* L-Tyrosine <=> 3,4-Dihydroxy-L-phenylalanine. L-Tyrosine + Oxygen <=> 3,4-Dihydroxy-L-phenylalanine + H2O (R00731, EC 1.14.18.1). Catalysed by tyrosinase: 112576568.
* L-Tyrosine <=> 3-(4-Hydroxyphenyl)pyruvate. L-Tyrosine + 2-Oxoglutarate <=> 3-(4-Hydroxyphenyl)pyruvate + L-Glutamate (R00734, EC 2.6.1.1, 2.6.1.5). Catalysed by tyrosine aminotransferase: 112576542; aspartate aminotransferase, cytoplasmic: 112564342; aspartate aminotransferase, mitochondrial: 112577058.
* L-Tyrosine <=> Tyramine. L-Tyrosine <=> Tyramine + CO2 (R00736, EC 4.1.1.28). Catalysed by aromatic-L-amino-acid/L-tryptophan decarboxylase: 112576021.
* Tyramine <=> Dopamine. Tyramine + Oxygen + NADH + H+ <=> Dopamine + NAD+ + H2O (R02383, EC 1.14.18.1). Catalysed by tyrosinase: 112576568.
* L-Tyrosine <=> 3,4-Dihydroxy-L-phenylalanine. L-Tyrosine + Tetrahydrobiopterin + Oxygen <=> 3,4-Dihydroxy-L-phenylalanine + 4a-Hydroxytetrahydrobiopterin (R07212, EC 1.14.16.2). Catalysed by tyrosine 3-monooxygenase: 112566735.
* Coniferyl alcohol <=> Guaiacyl lignin (R02596, EC 1.11.1.7). Catalysed by peroxiredoxin 6: 112576081.
* 4-Coumaryl alcohol <=> p-Hydroxyphenyl lignin (R04007, EC 1.11.1.7). Catalysed by peroxiredoxin 6: 112576081.
* Dimethylallyl diphosphate <=> tRNA containing 6-isopentenyladenosine. Dimethylallyl diphosphate + tRNA adenine <=> Diphosphate + tRNA containing 6-isopentenyladenosine (R01122, EC 2.5.1.75). Catalysed by tRNA dimethylallyltransferase: 112573122.
* Menaquinol <=> 2,3-Epoxymenaquinone. 2,3-Epoxymenaquinone + Gla protein + H2O <=> Menaquinol + Gla protein precursor + CO2 + Oxygen (R09991, EC 4.1.1.90). Catalysed by vitamin K-dependent gamma-carboxylase: 112576487.
* Menaquinone <=> 2,3-Epoxymenaquinone. 2,3-Epoxymenaquinone + Dithiothreitol <=> Menaquinone + Oxidized dithiothreitol + H2O (R09992, EC 1.17.4.4). Catalysed by vitamin-K-epoxide reductase (warfarin-sensitive): 112561177, 112562931.
* Phylloquinone <=> Vitamin K1 epoxide. Phylloquinone + Oxidized dithiothreitol + H2O <=> Vitamin K1 epoxide + Dithiothreitol (R03511, EC 1.17.4.4). Catalysed by vitamin-K-epoxide reductase (warfarin-sensitive): 112561177, 112562931.
* Phylloquinol <=> Vitamin K1 epoxide. Gla protein + Vitamin K1 epoxide + H2O <=> Gla protein precursor + Phylloquinol + CO2 + Oxygen (R05144, EC 4.1.1.90). Catalysed by vitamin K-dependent gamma-carboxylase: 112576487.
* L-Histidine <=> Histamine. L-Histidine <=> Histamine + CO2 (R01167, EC 4.1.1.22). Catalysed by histidine decarboxylase: 112556141.
* 2-Oxoglutarate <=> Succinyl-CoA. 2-Oxoglutarate + CoA + NAD+ <=> Succinyl-CoA + CO2 + NADH + H+ (R08549, EC 1.2.1.105). Catalysed by 2-oxoglutarate dehydrogenase E1 component: 112571881; dihydrolipoyl dehydrogenase: 112571605; 2-oxoglutarate dehydrogenase E2 component (dihydrolipoamide succinyltransferase): 112570026.
* L-Glutamate <=> L-Glutamyl 5-phosphate. ATP + L-Glutamate <=> ADP + L-Glutamyl 5-phosphate (R00239, EC 2.7.2.11). Catalysed by delta-1-pyrroline-5-carboxylate synthetase: 112563752.
* L-Glutamate <=> N-Acetyl-L-glutamate. Acetyl-CoA + L-Glutamate <=> CoA + N-Acetyl-L-glutamate (R00259, EC 2.3.1.1). Catalysed by N-acetylglutamate synthase: 112562615.
* Uroporphyrinogen I <=> Coproporphyrinogen I. Uroporphyrinogen I <=> Coproporphyrinogen I + 4 CO2 (R04972, EC 4.1.1.37). Catalysed by uroporphyrinogen decarboxylase: 112554192.
* Coproporphyrinogen III <=> Coproporphyrin III. Coproporphyrinogen III + 3 Oxygen <=> Coproporphyrin III + 3 Hydrogen peroxide (R04178, EC 1.3.3.15). Catalysed by protoporphyrinogen/coproporphyrinogen III oxidase: 112555817.
* Heme <=> Biliverdin. Heme + 3 [Reduced NADPH---hemoprotein reductase] + 3 Oxygen <=> Biliverdin + CO + Fe2+ + 3 [Oxidized NADPH---hemoprotein reductase] + 3 H2O (R00311, EC 1.14.14.18). Catalysed by heme oxygenase 2: 112563525, 112563526, 112571138.
* Heme <=> Heme O. Heme + H2O + trans,trans-Farnesyl diphosphate <=> Heme O + Diphosphate (R07411, EC 2.5.1.141). Catalysed by heme o synthase: 112569465.
* Heme O <=> Heme A. Heme O + H2O + 2 Acceptor <=> Heme A + 2 Reduced acceptor (R07412, EC 1.17.99.9). Catalysed by heme a synthase: 112565655.
* 3-Phospho-D-glycerate <=> 3-Phospho-D-glyceroyl phosphate. ATP + 3-Phospho-D-glycerate <=> ADP + 3-Phospho-D-glyceroyl phosphate (R01512, EC 2.7.2.3). Catalysed by phosphoglycerate kinase: 112560053.
* 3-Phospho-D-glycerate <=> 3-Phosphonooxypyruvate. 3-Phospho-D-glycerate + NAD+ <=> 3-Phosphonooxypyruvate + NADH + H+ (R01513, EC 1.1.1.95). Catalysed by D-3-phosphoglycerate dehydrogenase / 2-oxoglutarate reductase: 112564624.
* L-Serine <=> Pyruvate. L-Serine <=> Pyruvate + Ammonia (R00220, EC 4.3.1.17, 4.3.1.19). Catalysed by threonine dehydratase: 112574492; L-serine/L-threonine ammonia-lyase: 112562693.
* L-Serine <=> O-Phospho-L-serine. O-Phospho-L-serine + H2O <=> L-Serine + Orthophosphate (R00582, EC 3.1.3.3). Catalysed by phosphoserine phosphatase: 112571556.
* O-Phospho-L-serine <=> 3-Phosphonooxypyruvate. O-Phospho-L-serine + 2-Oxoglutarate <=> 3-Phosphonooxypyruvate + L-Glutamate (R04173, EC 2.6.1.52). Catalysed by phosphoserine aminotransferase: 112557253.
* L-Serine <=> L-Cysteine. L-Serine + Hydrogen sulfide <=> L-Cysteine + H2O (R00891, EC 4.2.1.22). Catalysed by cystathionine beta-synthase: 112568824.
* L-Serine <=> L-Cystathionine. L-Serine + L-Homocysteine <=> L-Cystathionine + H2O (R01290, EC 4.2.1.22). Catalysed by cystathionine beta-synthase: 112568824.
* L-Cystathionine <=> L-Cysteine. L-Cystathionine + H2O <=> L-Cysteine + Ammonia + 2-Oxobutanoate (R01001, EC 4.4.1.1). Catalysed by cystathionine gamma-lyase: 112573962, 112573963, 112573975.
* L-Cystathionine <=> L-Homocysteine. L-Cystathionine + H2O <=> L-Homocysteine + Ammonia + Pyruvate (R01286, EC 4.4.1.13). Catalysed by kynurenine---oxoglutarate transaminase / cysteine-S-conjugate beta-lyase / glutamine---phenylpyruvate transaminase: 112576260.
* L-Homocysteine <=> L-Methionine. 5-Methyltetrahydrofolate + L-Homocysteine <=> Tetrahydrofolate + L-Methionine (R00946, EC 2.1.1.13). Catalysed by 5-methyltetrahydrofolate--homocysteine methyltransferase: 112569910.
* 2-Oxo-5-methylthiopentanoic acid <=> Homomethionine. 2-Oxo-5-methylthiopentanoic acid + L-Amino acid <=> Homomethionine + 2-Oxo acid (R08622, EC 2.6.1.-). Catalysed by branched-chain amino acid aminotransferase: 112558917, 112559241.
* L-Homocysteine <=> L-Methionine. Betaine + L-Homocysteine <=> N,N-Dimethylglycine + L-Methionine (R02821, EC 2.1.1.5). Catalysed by betaine-homocysteine S-methyltransferase: 112572659.
* L-Homocysteine <=> L-Methionine. S-Methyl-L-methionine + L-Homocysteine <=> 2 L-Methionine (R11063, EC 2.1.1.10). Catalysed by homocysteine S-methyltransferase: 112554990.
* D-Glycerate <=> 2-Phospho-D-glycerate. D-Glycerate + ATP <=> 2-Phospho-D-glycerate + ADP (R08572, EC 2.7.1.165). Catalysed by glycerate 2-kinase: 112571608, 112571609.
* 2-Phospho-D-glycerate <=> Phosphoenolpyruvate. 2-Phospho-D-glycerate <=> Phosphoenolpyruvate + H2O (R00658, EC 4.2.1.11). Catalysed by enolase 1/2/3: 112557444; enolase 4: 112564019.
* 2-Phospho-D-glycerate <=> 3-Phospho-D-glycerate (R01518, EC 5.4.2.11). Catalysed by 2,3-bisphosphoglycerate-dependent phosphoglycerate mutase: 112563809.
* Ammonia <=> L-Glutamine. L-Glutamine + H2O <=> L-Glutamate + Ammonia (R00256, EC 3.5.1.2, 6.3.5.5). Catalysed by glutaminase: 112561625; carbamoyl-phosphate synthase / aspartate carbamoyltransferase / dihydroorotase: 112573344.
* L-Proline <=> (S)-1-Pyrroline-5-carboxylate. L-Proline + NAD+ <=> (S)-1-Pyrroline-5-carboxylate + NADH + H+ (R01248, EC 1.5.1.2). Catalysed by pyrroline-5-carboxylate reductase: 112562947.
* L-Proline <=> (S)-1-Pyrroline-5-carboxylate. L-Proline + NADP+ <=> (S)-1-Pyrroline-5-carboxylate + NADPH + H+ (R01251, EC 1.5.1.2). Catalysed by pyrroline-5-carboxylate reductase: 112562947.
* L-Proline <=> (S)-1-Pyrroline-5-carboxylate. L-Proline + Quinone <=> (S)-1-Pyrroline-5-carboxylate + Hydroquinone (R01253, EC 1.5.5.2). Catalysed by proline dehydrogenase: 112561341.
* ATP + Glycerol <=> ADP + sn-Glycerol 3-phosphate (R00847, EC 2.7.1.30). Catalysed by glycerol kinase: 112568151.
* ATP + Glycerone <=> ADP + Glycerone phosphate (R01011, EC 2.7.1.29). Catalysed by triose/dihydroxyacetone kinase / FAD-AMP lyase (cyclizing): 112571225.
* ADP <=> ATP. ATP + H2O <=> ADP + Orthophosphate (R00086, EC 3.6.1.15, 3.6.1.5). Catalysed by apyrase: 112565406; nucleoside-triphosphatase: 112562739.
* ATP + 1-Acylglycerol <=> ADP + 1-Acyl-sn-glycerol 3-phosphate (R02757, EC 2.7.1.94). Catalysed by acylglycerol kinase: 112559177.
